KBase model GCF_000732925.1: Glyoxylate and dicarboxylate metabolism
Organism: Amycolatopsis japonica
17 reactions and 40 genes.
The model file names no subsystems; reactions are grouped by the subsystem or pathway that their identifiers have in BiGG, VMH, KEGG or MetaCyc, so a group may be only a fragment of its pathway.

1. (R)-Glycerate:NAD+ oxidoreductase (rxn01280_c0), EC 1.1.1.60
   NAD + Glycerate ⇌ NADH + H+ + Tartronate semialdehyde  (cytosol)
   Genes: AJAP_RS16780

2. hydroxypyruvate aldose-ketose-isomerase (rxn01015_c0), EC 5.3.1.22
   Hydroxypyruvate ⇌ Tartronate semialdehyde  (cytosol)
   Genes: AJAP_RS16775

3. (R)-Glycerate:NADP+ oxidoreductase (rxn01281_c0), EC 1.1.1.60
   NADP + Glycerate ⇌ NADPH + H+ + Tartronate semialdehyde  (cytosol)
   Genes: AJAP_RS16780

4. isocitrate glyoxylate-lyase (succinate-forming) (rxn00336_c0), EC 4.1.3.1
   Isocitrate ⇌ Succinate + Glyoxalate  (cytosol)
   Genes: aceA [AJAP_RS07955]

5. aldehyde dehydrogenase (glyoxylate, NAD) (rxn05734_c0)
   H2O + NAD + Glyoxalate ⇌ NADH + 2 H+ + Oxalate  (cytosol)
   Genes: AJAP_RS40100 and AJAP_RS02970 and AJAP_RS18175 and AJAP_RS28575 and AJAP_RS35340 and AJAP_RS00330 and AJAP_RS21030 and AJAP_RS23180 and AJAP_RS34675 and AJAP_RS22155 and AJAP_RS18025 and AJAP_RS34680 and AJAP_RS28200 and AJAP_RS18380 and AJAP_RS26300 and AJAP_RS28115 and AJAP_RS33170 and exaC [AJAP_RS03790]

6. glyoxylate carboxy-lyase (dimerizing; tartronate-semialdehyde-forming) (rxn00010_c0), EC 4.1.1.47
   2 Glyoxalate + H+ → CO2 + Tartronate semialdehyde  (cytosol)
   Genes: gcl [AJAP_RS16785]

7. 4-hydroxy-2-oxoglutarate glyoxylate-lyase (pyruvate-forming) (rxn00328_c0), EC 4.1.3.16, 4.1.3.42
   4-Hydroxy-2-oxoglutarate ⇌ Pyruvate + Glyoxalate  (cytosol)
   Genes: AJAP_RS06420 and eda [AJAP_RS26825]

8. (3S)-3-carboxy-3-hydroxypropanoyl-CoA glyoxylate-lyase (acetyl-CoA-forming) (rxn00331_c0), EC 4.1.3.24
   Malyl-CoA ⇌ Acetyl-CoA + Glyoxalate  (cytosol)
   Genes: AJAP_RS00360

9. hydrogen-peroxide:hydrogen-peroxide oxidoreductase (rxn00006_c0), EC 1.11.1.21, 1.11.1.6
   2 H2O2 → 2 H2O + O2  (cytosol)
   Genes: AJAP_RS39325 and katG [AJAP_RS17275] and AJAP_RS18040 and katG [AJAP_RS08370] and AJAP_RS23185

10. tartrate dehydrogenase (rxn04143_c0), EC 1.1.1.93
   NAD + Tartrate ⇌ NADH + H+ + Oxaloglycolate  (cytosol)
   Genes: AJAP_RS05525 and AJAP_RS12735

11. meso-Tartaric acid:NAD+ oxidoreductase (rxn01847_c0), EC 1.1.1.93
   NAD + meso-Tartrate ⇌ NADH + H+ + Oxaloglycolate  (cytosol)
   Genes: AJAP_RS05525 and AJAP_RS12735

12. 10-Formyltetrahydrofolate amidohydrolase (rxn00691_c0), EC 3.5.1.10
   H2O + 10-Formyltetrahydrofolate → Formate + H+ + Tetrahydrofolate  (cytosol)
   Genes: purU [AJAP_RS36880]

13. Formate:NAD+ oxidoreductase (rxn00371_c0), EC 1.17.1.9, 1.2.1.2
   NAD + Formate → NADH + CO2  (cytosol)
   Genes: (AJAP_RS16760 and AJAP_RS29220 and AJAP_RS16255) or (fdhD [AJAP_RS29245] and fdhD [AJAP_RS16710])

14. L-Glutamate:ferredoxin oxidoreductase (transaminating) (rxn12822_c0), EC 1.4.7.1
   2 L-Glutamate + 2 Oxidizedferredoxin ⇌ 2-Oxoglutarate + L-Glutamine + 2 H+ + 2 Reducedferredoxin  (cytosol)
   Genes: AJAP_RS23260

15. 2-Phosphoglycolate phosphohydrolase (rxn00980_c0), EC 3.1.3.18
   H2O + 2-Phosphoglycolate → Phosphate + Glycolate  (cytosol)
   Genes: AJAP_RS06690

16. Glycolate:oxygen 2-oxidoreductase (rxn00333_c0), EC 1.1.3.15
   O2 + Glycolate → H2O2 + Glyoxalate  (cytosol)
   Genes: AJAP_RS05490 and AJAP_RS40450

17. glycolaldehyde:NAD+ oxidoreductase (rxn00979_c0), EC 1.2.1.21
   H2O + NAD + Glycolaldehyde → NADH + 2 H+ + Glycolate  (cytosol)